# Cardiolipin Biosynthesis CL(i-13:0/i-18:0/i-13:0/a-17:0) (SMP0058978, PW059914)

Organism: Homo sapiens
Category: Disease

## Reactions and transport
1. NADH + Dihydroxyacetone phosphate + Hydrogen Ion => NAD + Glycerol 3-phosphate; catalyst: Glycerol-3-phosphate dehydrogenase [NAD(+)], cytoplasmic (GPD1)
2. Isotridecanoyl-CoA + Glycerol 3-phosphate => Coenzyme A + LPA(i-13:0/0:0); catalyst: Glycerol-3-phosphate acyltransferase 1, mitochondrial (GPAM)
3. LPA(i-13:0/0:0) + Isooctadecanoyl-CoA => Coenzyme A + PA(i-13:0/i-18:0); catalyst: 1-acyl-sn-glycerol-3-phosphate acyltransferase epsilon (AGPAT5)
4. Cytidine triphosphate + PA(i-13:0/i-18:0) => CDP-DG(i-13:0/i-18:0) + Pyrophosphate; catalyst: Phosphatidate cytidylyltransferase 2 (CDS2); EC 2.7.7.41
5. CDP-DG(i-13:0/i-18:0) + Glycerol 3-phosphate => Cytidine monophosphate + PGP(i-13:0/i-18:0); catalyst: CDP-diacylglycerol--glycerol-3-phosphate 3-phosphatidyltransferase, mitochondrial (PGS1); EC 2.7.8.5
6. PGP(i-13:0/i-18:0) + Water => PG(i-13:0/i-18:0) + Phosphate; catalyst: Phosphatidylglycerophosphatase and protein-tyrosine phosphatase 1 (PTPMT1)
7. PG(i-13:0/i-18:0) + CDP-DG(i-13:0/a-17:0) => Cytidine monophosphate + CL(i-13:0/i-18:0/i-13:0/a-17:0); catalyst: Cardiolipin synthase (CRLS1)

## Linked pathways
Glycolysis via Dihydroxyacetone phosphate

## Proteins
Phosphatidate cytidylyltransferase 2 (CDS2, O95674); Cardiolipin synthase (CRLS1, Q9UJA2); CDP-diacylglycerol--glycerol-3-phosphate 3-phosphatidyltransferase, mitochondrial (PGS1, Q32NB8); Glycerol-3-phosphate acyltransferase 1, mitochondrial (GPAM, Q9HCL2); Glycerol-3-phosphate dehydrogenase [NAD(+)], cytoplasmic (GPD1, P21695); Phosphatidylglycerophosphatase and protein-tyrosine phosphatase 1 (PTPMT1, Q8WUK0); 1-acyl-sn-glycerol-3-phosphate acyltransferase epsilon (AGPAT5, Q9NUQ2)

## Metabolites
CDP-DG(i-13:0/a-17:0); CDP-DG(i-13:0/i-18:0); CL(i-13:0/i-18:0/i-13:0/a-17:0); Coenzyme A; Cytidine monophosphate; Cytidine triphosphate; Dihydroxyacetone phosphate; Glycerol 3-phosphate; Hydrogen Ion; Isooctadecanoyl-CoA; Isotridecanoyl-CoA; LPA(i-13:0/0:0); NAD; NADH; PA(i-13:0/i-18:0); PG(i-13:0/i-18:0); PGP(i-13:0/i-18:0); Phosphate; Pyrophosphate; Water

## Summary
Cardiolipin (CL) is an important component of the inner mitochondrial membrane where it constitutes about 20% of the total lipid composition. It is essential for the optimal function of numerous enzymes that are involved in mitochondrial energy metabolism. (Wikipedia) Cardiolipin biosynthesis occurs mainly in the mitochondria, but there also exists an alternative synthesis route for CDP-diacylglycerol that takes place in the endoplasmic reticulum. This second route may supplement this pathway. All membrane-localized enzymes are coloured dark green in the image. First, dihydroxyacetone phosphate (or glycerone phosphate) from glycolysis is used by the cytosolic enzyme glycerol-3-phosphate dehydrogenase [NAD(+)] to synthesize sn-glycerol 3-phosphate. Second, the mitochondrial outer membrane enzyme glycerol-3-phosphate acyltransferase esterifies an acyl-group to the sn-1 position of sn-glycerol 3-phosphate to form 1-acyl-sn-glycerol 3-phosphate (lysophosphatidic acid or LPA). Third, the enzyme 1-acyl-sn-glycerol-3-phosphate acyltransferase converts LPA into phosphatidic acid (PA or 1,2-diacyl-sn-glycerol 3-phosphate) by esterifying an acyl-group to the sn-2 position of the glycerol backbone. PA is then transferred to the inner mitochondrial membrane to continue cardiolipin synthesis. Fourth, magnesium-dependent phosphatidate cytidylyltransferase catalyzes the conversion of PA into CDP-diacylglycerol. Fifth, CDP-diacylglycerol--glycerol-3-phosphate 3-phosphatidyltransferase synthesizes phosphatidylglycerophosphate (PGP). Sixth, phosphatidylglycerophosphatase and protein-tyrosine phosphatase dephosphorylates PGP to form phosphatidylglycerol (PG). Last, cardiolipin synthase catalyzes the synthesis of cardiolipin by transferring a phosphatidyl group from a second CDP-diacylglycerol to PG. It requires a divalent metal cation cofactor. Newly synthesized cardiolipins undergo remodeling, a process carried out by the enzyme tafazzin. A mutated tafazzin gene disrupts this post-synthetic remodeling and causes Barth syndrome (BTHS), an X-linked human disease (PMID: 16973164). BTHS patients seem to lack acyl specificity and consequently, many potential cardiolipin species can exist (PMID: 16226238).

## References
PMID 16678169, PMID 21173190, PMID 22409430, PMID 18238778, PMID 16460752, PMID 24549054, PMID 7772607, PMID 14702039, PMID 17974005